One subsystem of Path2Models BMID000000141356, a genome-scale metabolic model of Zymomonas mobilis subsp. pomaceae (strain ATCC 29192 / JCM 10191 / NBRC 13757 / NCIMB 11200 / NRRL B-4491): 2 reactions and 2 genes.
The model assigns no subsystems; reactions are grouped by the KEGG pathway of their KEGG reaction, so a group may be only a fragment of its pathway. Arrows are two-way because the pipeline did not curate directions.

- H2O + hydrogen phosphonatoacetate(2-) <-> H(+) + acetate + phosphate in the intracellular. Phosphonoacetate phosphonohydrolase (EC 3.11.1.2), encoded by Zymop_1278.
- kegg_C20440 + H2O <-> alpha-D-ribose 1,5-bisphosphate in the intracellular. alpha-D-Ribose-1,2-cyclic-phosphate-5-phosphate + H2O <=> D-Ribose 1,5-bisphosphate (EC 3.1.4.55), encoded by Zymop_0195.

Genes: Zymop_1278, Zymop_0195

Subsystem: Phosphonate and phosphinate metabolism